585530.3 (emmamglass/ProbioticsAndWomensHealth): Peptidoglycan biosynthesis
Organism: Brevibacterium mcbrellneri ATCC 49030
8 reactions and 7 genes.
The model file names no subsystems; reactions are grouped by the subsystem or pathway that their identifiers have in BiGG, VMH, KEGG or MetaCyc, so a group may be only a fragment of its pathway.
The model names genes by KEGG entries, such as spsy:AZE41_00655. These are probably homologs, not this organism's own genes.

reaction | equation | compartment | EC | gene rule | PMID
rxn03901_c: Undecaprenyl-diphosphate phosphohydrolase | Bactoprenyl diphosphate + H2O => Undecaprenylphosphate + Phosphate + 2 H+ | cytosol | 3.6.1.27 | spsy:AZE41_00655 or bri:FDF13_11195 | -
rxn03903_c: Udpmurac(Oyl-L-Ala-D-Gamma-Glu-L-Lys-D-Ala-D-Ala):Undecaprenyl-Phosphate Phospho-N-Acetylmuramoyl-Pentapeptide-Transferase | UDPMurAc(oyl-L-Ala-D-gamma-Glu-L-Lys-D-Ala-D-Ala) + Undecaprenylphosphate <=> MurAc(oyl-L-Ala-D-gamma-Glu-L-Lys-D-Ala-D-Ala)-diphospho- undecaprenol + UMP | cytosol | 2.7.8.13 | bri:FDF13_12640 | -
rxn03904_c: Udp-N-Acetylmuramoyl-L-Alanyl-Gamma-D-Glutamyl-Meso-2,6-Diaminopimeloyl-D-Alanyl-D-Alanine:Undecaprenyl-Phosphate Phospho-N-Acetylmuramoyl-Pentapeptide-Transferase | UDP-N-acetylmuramoyl-L-alanyl-D-glutamyl-6-carboxy-L-lysyl-D-alanyl- D-alanine + Undecaprenylphosphate <=> UMP + Undecaprenyl-diphospho-N-acetylmuramoyl-L-alanyl-D-glutamyl-meso-2-6-diaminopimeloyl-D-alanyl-D-alanine | cytosol | 2.7.8.13 | bri:FDF13_12640 | -
rxn03408_c: Udp-N-Acetyl-D-Glucosamine:Undecaprenyl-Diphospho-N-Acetylmuramoyl-L-Alanyl-Gamma-D-Glutamyl-Meso-2,6-Diaminopimeloyl-D-Alanyl-D-Alanine 4-Beta-N-Acetylglucosaminlytransferase | Undecaprenyl-diphospho-N-acetylmuramoyl-L-alanyl-D-glutamyl-meso-2-6-diaminopimeloyl-D-alanyl-D-alanine + UDP-N-acetylglucosamine <=> Undecaprenyl-diphospho-N-acetylmuramoyl--N-acetylglucosamine-L-ala-D-glu-meso-2-6-diaminopimeloyl-D-ala-D-ala + UDP | cytosol | 2.4.1.227 | bri:FDF13_12625 or lxy:O159_16300 | -
rxn03933_c: Udp-N-Acetyl-D-Glucosamine:N-Acetyl-Alpha-D-Muramyl(Oyl-L-Ala-Gamma-D-Glu-L-Lys-D-Ala-D-Ala)-Diphosphoundecaprenol 4-Beta-N-Acetylglucosaminlytransferase | MurAc(oyl-L-Ala-D-gamma-Glu-L-Lys-D-Ala-D-Ala)-diphospho- undecaprenol + UDP-N-acetylglucosamine <=> Undecaprenyl-diphospho-N-acetylmuramoyl-(N-acetylglucosamine)-L-alanyl-gamma-D-glutamyl-L-lysyl-D-alanyl-D-alanine + UDP | cytosol | 2.4.1.227 | bri:FDF13_12625 or lxy:O159_16300 | -
rxn03140_c: Udp-N-Acetylmuramoyl-L-Alanyl-D-Glutamyl-L-Lysine:Alanyl-D-Alanine Ligase (Adp-Forming) | UDP-N-acetylmuramoyl-L-alanyl-D-glutamyl-L-lysine + ATP + Ala-Ala <=> UDP-N-acetylmuramoyl-L-alanyl-D-glutamyl-L-lysyl-D-alanyl-D-alanine + ADP + Phosphate + H+ | cytosol | 6.3.2.10 | net:Neut_0907 or blut:EW640_01945 | -
rxn02010_c: UDP-N-acetylmuramoyl-L-alanyl-D-glutamate:L-lysine ligase | ATP + L-Lysine + UDP-N-acetylmuramoyl-L-alanyl-D-glutamate => UDP-N-acetylmuramoyl-L-alanyl-gamma-D-glutamyl-L-lysine + ADP + Phosphate + H+ | cytosol | 6.3.2.7 | - | -
rxn03141_c: UDP-N-acetylmuramoyl-L-alanyl-D-glutamyl-L-lysine:alanyl-D-alanine | ATP + Ala-Ala + UDP-N-acetylmuramoyl-L-alanyl-gamma-D-glutamyl-L-lysine => UDPMurAc(oyl-L-Ala-D-gamma-Glu-L-Lys-D-Ala-D-Ala) + ADP + Phosphate + H+ | cytosol | 6.3.2.10 | - | -